One subsystem of filtered-Reactions.tbl (DriesClose/Validation-PaRMMoSaHN), a genome-scale metabolic model of an organism or community that the file does not name: 22 reactions and 10 genes.

- H+ + Pyruvate + TPP -> CO2 + 2-Hydroxyethyl-ThPP in the cytosol. pyruvate:thiamin diphosphate acetaldehydetransferase (decarboxylating) (EC 2.2.1.6, 4.1.3.18), encoded by BCPNCO_16165 or BCPNCO_18665.
- NAD + Ethanol <-> H+ + NADH + Acetaldehyde in the cytosol. Ethanol:NAD+ oxidoreductase (EC 1.1.1.1), encoded by BCPNCO_19285 or BCPNCO_19935.
- NAD + D-erythro-3-Methylmalate -> CO2 + NADH + 2-Oxobutyrate in the cytosol. (2R,3S)-3-methylmalate:NAD+ oxidoreductase (EC 1.1.1.85), encoded by BCPNCO_05145 or BCPNCO_16175.
- NAD + Glycerol <-> H+ + NADH + D-Glyceraldehyde in the cytosol. Glycerol:NAD+ oxidoreductase (EC 1.1.1.1), encoded by BCPNCO_16855 or BCPNCO_16860 or BCPNCO_17335 or BCPNCO_19285 or BCPNCO_19935.
- NAD + Retinol <-> H+ + NADH + Retinal in the cytosol. Retinol:NAD+ oxidoreductase (EC 1.1.1.1), encoded by BCPNCO_19285 or BCPNCO_19935.
- H+ + NADH + Propanal <-> NAD + Optal in the cytosol. Propane-1,3-diol:NAD+ 1-oxidoreductase (EC 1.1.1.1), encoded by BCPNCO_19285 or BCPNCO_19415 or BCPNCO_19935.
- NAD + 2-phenylethanol <-> H+ + NADH + alpha-Tolualdehyde in the cytosol. Phenylethylalcohol:NAD+ oxidoreductase (EC 1.1.1.1), encoded by BCPNCO_19285 or BCPNCO_19935.
- H+ + 3MOP -> CO2 + 2-Methylbutanal in the cytosol. (3S)-3-Methyl-2-oxopentanoate carboxy-lyase (EC 4.1.1.72), no gene assigned.
- NAD + Tyrosol <-> H+ + NADH + 4-Hydroxyphenylacetaldehyde in the cytosol. 4-Hydroxyphenylethanol:NAD+ oxidoreductase (EC 1.1.1.1), encoded by BCPNCO_19285 or BCPNCO_19935.
- NAD + 3-Isopropylmalate <-> H+ + NADH + 2-isopropyl-3-oxosuccinate in the cytosol. 3-Isopropylmalate:NAD+ oxidoreductase (EC 1.1.1.85), encoded by BCPNCO_05145 or BCPNCO_16175.
- NAD + 5beta-Cholestane-3alpha,7alpha,26-triol <-> H+ + NADH + 3alpha,7alpha-Dihydroxy-5beta-cholestan-26-al in the cytosol. rxn03282 (EC 1.1.1.1), encoded by BCPNCO_19285 or BCPNCO_19935.
- NAD + 3,4-Dihydroxyphenylethyleneglycol <-> H+ + NADH + 3,4-Dihydroxymandelaldehyde in the cytosol. 3,4-Dihydroxyphenylethyleneglycol:NAD+ oxidoreductase (EC 1.1.1.1), encoded by BCPNCO_19285 or BCPNCO_19935.
- NAD + Isoamyl alcohol <-> H+ + NADH + 3-Methylbutanal in the cytosol. 3-Methylbutanol:NAD(P) oxidoreductase (EC 1.1.1.1), encoded by BCPNCO_19285 or BCPNCO_19935.
- NAD + 1-Naphthalenemethanol <-> H+ + NADH + 1-Naphthaldehyde in the cytosol. 1-hydroxymethylnaphthalene:NAD+ oxidoreductase (EC 1.1.1.1), encoded by BCPNCO_19285 or BCPNCO_19935.
- NAD + (2-Naphthyl)methanol <-> H+ + NADH + 2-Naphthaldehyde in the cytosol. (2-naphthyl)methanol:NAD+ oxidoreductase (EC 1.1.1.1), encoded by BCPNCO_19285 or BCPNCO_19935.
- H+ + NADH + Chloral hydrate -> H2O + NAD + Trichloroethanol in the cytosol. Trichloroethanol:NAD+ oxidoreductase (EC 1.1.1.1), encoded by BCPNCO_19285 or BCPNCO_19935.
- NAD + 3-Isopropylmalate -> CO2 + NADH + 4MOP in the cytosol. 3-isopropylmalate dehydrogenase (EC 1.1.1.85), encoded by BCPNCO_05145 or BCPNCO_16175.
- H+ + NADH + Aldophosphamide <-> NAD + Alcophosphamide in the cytosol. alcophosphamide:NAD+ oxidoreductase (EC 1.1.1.1), encoded by BCPNCO_19285 or BCPNCO_19935.
- NAD + 2-Phenyl-1,3-propanediol monocarbamate <-> H+ + NADH + 3-Carbamoyl-2-phenylpropionaldehyde in the cytosol. 2-phenyl-1,3-propanediol monocarbamate:NAD+ oxidoreductase (EC 1.1.1.1), encoded by BCPNCO_19285 or BCPNCO_19935.
- NAD + 4-Hydroxy-5-phenyltetrahydro-1,3-oxazin-2-one <-> H+ + NADH + 5-Phenyl-1,3-oxazinane-2,4-dione in the cytosol. 4-hydroxy-5-phenyltetrahydro-1,3-oxazin-2-one:NAD+ oxidoreductase (EC 1.1.1.1), encoded by BCPNCO_19285 or BCPNCO_19935.
- NAD + trans-3-Chloro-2-propene-1-ol <-> H+ + NADH + 3-Chloroallyl aldehyde in the cytosol. trans-3-Chloro-2-propene-1-ol:NAD+ oxidoreductase (EC 1.1.1.1), encoded by BCPNCO_19285 or BCPNCO_19935.
- NAD + cis-3-Chloro-2-propene-1-ol <-> H+ + NADH + cis-3-Chloroallyl aldehyde in the cytosol. cis-3-Chloro-2-propene-1-ol:NAD+ oxidoreductase (EC 1.1.1.1), encoded by BCPNCO_19285 or BCPNCO_19935.

Subsystem: butanol and isobutanol biosynthesis (engineered)